AGORA2 Escherichia coli PA45: Drug metabolism (part 2 of 2)
Organism: Escherichia coli PA45
184 reactions and 5 genes.

- M2 Glucuronide + H2O => D-glucuronate + Gemfibrozil M2 (Benzyl Alcohol Metabolite) + H+ in the cytosol. M2 Glucuronide beta-glucuronidase, encoded by 1005511.3.2315_56.peg or 1005511.3.2316_56.peg.
- M1 Glucuronide + H2O => D-glucuronate + Gemfibrozil M1 (4-Ring Hydroxylated Metabolite) + H+ in the cytosol. M1 Glucuronide beta-glucuronidase, encoded by 1005511.3.2315_56.peg or 1005511.3.2316_56.peg.
- glucuronide-thiomethyl-acetaminophen conjugate + H2O => D-glucuronate + thiomethyl-conjugate-acetaminophen in the cytosol. glucuronide-thiomethyl-acetaminophen conjugate beta-glucuronidase, encoded by 1005511.3.2315_56.peg or 1005511.3.2316_56.peg.
- ATP [cytosol] + H2O [cytosol] + potassium [periplasm] => ADP [cytosol] + H+ [periplasm] + potassium [cytosol] + phosphate [cytosol]. H+/K+ Gastric/Non-Gastric P-ATPase And ABC ATPase, periplasmatic (EC 3.6.3.10, 3.6.3.12), no gene assigned.
- H2O + Hesperetin 3,7-Diglucuronide => D-glucuronate + Hesperetin 7-O-Glucuronide (Aglycone Of Hesperidin) in the cytosol. Hesperetin 3 7-Diglucuronide beta-glucuronidase, encoded by 1005511.3.2315_56.peg or 1005511.3.2316_56.peg.
- H2O + Hesperetin 7-O-Glucuronide (Aglycone Of Hesperidin) => D-glucuronate + Hesperetin in the cytosol. Hesperetin 7-O-Glucuronide (Aglycone Of Hesperidin) beta-glucuronidase, encoded by 1005511.3.2315_56.peg or 1005511.3.2316_56.peg.
- H2O + Hesperetin 3,7-Diglucuronide => D-glucuronate + Hesperetin 3-O-Glucuronide (Aglycone Of Hesperidin) in the cytosol. Hesperetin 3 7-Diglucuronide beta-glucuronidase, encoded by 1005511.3.2315_56.peg or 1005511.3.2316_56.peg.
- H2O + Hesperetin 3-O-Glucuronide (Aglycone Of Hesperidin) => D-glucuronate + Hesperetin in the cytosol. Hesperetin 3-O-Glucuronide (Aglycone Of Hesperidin) beta-glucuronidase, encoded by 1005511.3.2315_56.peg or 1005511.3.2316_56.peg.
- H2O + Hesperetin 3-O-Glucuronide 7-Sulfate => D-glucuronate + H+ + Hesperetin 7-O-Sulfate in the cytosol. Hesperetin 3-O-Glucuronide 7-Sulfate beta-glucuronidase, encoded by 1005511.3.2315_56.peg or 1005511.3.2316_56.peg.
- H2O + Hesperetin 7-O-Glucuronide 3-Sulfate => D-glucuronate + H+ + Hesperetin 3-O-Sulfate in the cytosol. Hesperetin 7-O-Glucuronide 3-Sulfate beta-glucuronidase, encoded by 1005511.3.2315_56.peg or 1005511.3.2316_56.peg.
- H2O + ibuprofen acyl glucuronide => D-glucuronate + H+ + ibuprofen-S in the cytosol. ibuprofen acyl glucuronide beta-glucuronidase, encoded by 1005511.3.2315_56.peg or 1005511.3.2316_56.peg.
- H2O + Indomethacin Glucuronide => D-glucuronate + H+ + Indomethacin in the cytosol. Indomethacin Glucuronide beta-glucuronidase, encoded by 1005511.3.2315_56.peg or 1005511.3.2316_56.peg.
- H2O + Indanyl Glucuronide M1 => D-glucuronate + H+ + Indinavir in the cytosol. Indanyl Glucuronide M1 beta-glucuronidase, encoded by 1005511.3.2315_56.peg or 1005511.3.2316_56.peg.
- Acetyl-CoA + Isoniazid <=> N-Acetylisoniazid + CoA in the cytosol. 5-aminosalicylic acid acetylation, encoded by 1005511.3.2123_48.peg or 1005511.3.2124_48.peg.
- H2O + Isosorbide 5-Mononitrate 2-Beta-D-Glucuronide => D-glucuronate + Isosorbide 5-Mononitrate in the cytosol. Isosorbide 5-Mononitrate 2-Beta-D-Glucuronide beta-glucuronidase, encoded by 1005511.3.2315_56.peg or 1005511.3.2316_56.peg.
- H2O + Ketoprofen Glucuronide => D-glucuronate + H+ + Ketoprofen (2-(3-Benzoylphenyl)Propionic Acid) in the cytosol. Ketoprofen Glucuronide beta-glucuronidase, encoded by 1005511.3.2315_56.peg or 1005511.3.2316_56.peg.
- H2O + Losartan-N1-glucuronide => D-glucuronate + H+ + Losartan in the cytosol. Losartan-N1-glucuronide beta-glucuronidase, encoded by 1005511.3.2315_56.peg or 1005511.3.2316_56.peg.
- H2O + Losartan-M4 (glucuronide derivative) => D-glucuronate + H+ + Losartan-E3174/ losartan-M6 in the cytosol. Losartan-M4 (glucuronide derivative) beta-glucuronidase, encoded by 1005511.3.2315_56.peg or 1005511.3.2316_56.peg.
- H2O + Losartan-N2-glucuronide / Losartan-M7 => D-glucuronate + H+ + Losartan in the cytosol. Losartan-N2-glucuronide / Losartan-M7 beta-glucuronidase, encoded by 1005511.3.2315_56.peg or 1005511.3.2316_56.peg.
- H2O + Midazolam-Glucuronide => D-glucuronate + H+ + Midazolam in the cytosol. Midazolam-glucuronide beta-glucuronidase, encoded by 1005511.3.2315_56.peg or 1005511.3.2316_56.peg.
- H2O + Midazolam Glucuronide => D-glucuronate + Midazolam in the cytosol. Midazolam Glucuronide beta-glucuronidase, encoded by 1005511.3.2315_56.peg or 1005511.3.2316_56.peg.
- H2O + Misonidazole Glucuronide => D-glucuronate + Misonidazole in the cytosol. Misonidazole Glucuronide beta-glucuronidase, encoded by 1005511.3.2315_56.peg or 1005511.3.2316_56.peg.
- H2O + Morphine 3-Glucuronide => D-glucuronate + H+ + Morphine in the cytosol. Morphine 3-Glucuronide beta-glucuronidase, encoded by 1005511.3.2315_56.peg or 1005511.3.2316_56.peg.
- H2O + Morphine 6-Glucuronide => D-glucuronate + H+ + Morphine in the cytosol. Morphine 6-Glucuronide beta-glucuronidase, encoded by 1005511.3.2315_56.peg or 1005511.3.2316_56.peg.
- H2O + Metronidazole Beta-D-Glucuronide => D-glucuronate + Metronidazole in the cytosol. Metronidazole Beta-D-Glucuronide beta-glucuronidase, encoded by 1005511.3.2315_56.peg or 1005511.3.2316_56.peg.
- H2O + Nisoldipine (M5) Glucuronide => D-glucuronate + H+ + Nisoldipine (M5) in the cytosol. Nisoldipine (M5) Glucuronide beta-glucuronidase, encoded by 1005511.3.2315_56.peg or 1005511.3.2316_56.peg.
- H2O + H+ + Norverapamil Glucuronide => D-glucuronate + Norverapamil in the cytosol. Norverapamil Glucuronide beta-glucuronidase, encoded by 1005511.3.2315_56.peg or 1005511.3.2316_56.peg.
- Norverapamil [cytosol] => Norverapamil [periplasm]. beta-glucuronidase reaction product export Norverapamil, periplasmatic, no gene assigned.
- 3 H+ [periplasm] + 3 NADPH [cytosol] + Nitrazepam, Benzalin, Neozepam [periplasm] <=> 7-Amino Nitrozepam [periplasm] + 2 H2O [periplasm] + 3 NADP+ [cytosol]. Nitrazepam Microbiota nitroreduction, periplasmatic, no gene assigned.
- N-Hydroxylated Phenacetin Glucuronide + H2O => N-Hydroxylated Phenacetin + D-glucuronate in the cytosol. N-Hydroxylated Phenacetin Glucuronide beta-glucuronidase, encoded by 1005511.3.2315_56.peg or 1005511.3.2316_56.peg.
- H2O + O-Desmethylepigalantamine Glucuronide => D-glucuronate + O-Desmethylepigalantamine in the cytosol. O-Desmethylepigalantamine Glucuronide beta-glucuronidase, encoded by 1005511.3.2315_56.peg or 1005511.3.2316_56.peg.
- H2O + O-Desmethylgalantamine Glucuronide => D-glucuronate + O-Desmethylgalantamine in the cytosol. O-Desmethylgalantamine Glucuronide beta-glucuronidase, encoded by 1005511.3.2315_56.peg or 1005511.3.2316_56.peg.
- H2O + Etravarine Monohydroxylated Glucuronide (M7) => D-glucuronate + H+ + Etravarine Monohydroxylated (M1, M2, M3) in the cytosol. Etravarine Monohydroxylated Glucuronide (M7) beta-glucuronidase, encoded by 1005511.3.2315_56.peg or 1005511.3.2316_56.peg.
- H2O + Phenobarbital O-Glucuronide => D-glucuronate + P-Hydroxyphenobarbital in the cytosol. Phenobarbital O-Glucuronide beta-glucuronidase, encoded by 1005511.3.2315_56.peg or 1005511.3.2316_56.peg.
- H2O + 3-(3-Hydroxyphenyl)Propionate Glucuronide => D-glucuronate + p-hydroxyphenylpropionic acid in the cytosol. 3-(3-Hydroxyphenyl)Propionate Glucuronide beta-glucuronidase, encoded by 1005511.3.2315_56.peg or 1005511.3.2316_56.peg.
- H2O + Phenacetin Glucuronide => N-Hydroxylated Phenacetin + D-glucuronate in the cytosol. Phenacetin Glucuronide beta-glucuronidase, encoded by 1005511.3.2315_56.peg or 1005511.3.2316_56.peg.
- H2O + Probenecid Acyl Beta-D-Glucuronide => D-glucuronate + H+ + Probenecid in the cytosol. Probenecid Acyl Beta-D-Glucuronide beta-glucuronidase, encoded by 1005511.3.2315_56.peg or 1005511.3.2316_56.peg.
- H2O + Prontosil Glucuronide => D-glucuronate + Prontosil in the cytosol. Prontosil Glucuronide beta-glucuronidase, encoded by 1005511.3.2315_56.peg or 1005511.3.2316_56.peg.
- H2O + Propranolol Glucuronide => D-glucuronate + Propranolol in the cytosol. Propranolol Glucuronide beta-glucuronidase, encoded by 1005511.3.2315_56.peg or 1005511.3.2316_56.peg.
- H2O + Paroxetine Mii Glucuronide => D-glucuronate + H+ + Paroxetine Mii in the cytosol. Paroxetine Mii Glucuronide beta-glucuronidase, encoded by 1005511.3.2315_56.peg or 1005511.3.2316_56.peg.
- H2O + Paroxetine Mi Glucuronide => D-glucuronate + H+ + Paroxetine Mi in the cytosol. Paroxetine Mi Glucuronide beta-glucuronidase, encoded by 1005511.3.2315_56.peg or 1005511.3.2316_56.peg.
- 2 H2O + pitavastatin-glucuronide => 2 D-glucuronate + 2 H+ + pitavastatin in the cytosol. pitavastatin-glucuronide beta-glucuronidase, encoded by 1005511.3.2315_56.peg or 1005511.3.2316_56.peg.
- H2O + pravastatin glucuronide => D-glucuronate + pravastatin in the cytosol. pravastatin glucuronide beta-glucuronidase, encoded by 1005511.3.2315_56.peg or 1005511.3.2316_56.peg.
- H2O + Lactam N-Glucuronide Of R406 => D-glucuronate + H+ + R406 in the cytosol. Lactam N-Glucuronide Of R406 beta-glucuronidase, encoded by 1005511.3.2315_56.peg or 1005511.3.2316_56.peg.
- H2O + Glucuronide R529 => D-glucuronate + H+ + R529 in the cytosol. Glucuronide R529 beta-glucuronidase, encoded by 1005511.3.2315_56.peg or 1005511.3.2316_56.peg.
- H2O + regorafenib-N-ß-glucuronide => D-glucuronate + H+ + Regorafenib in the cytosol. Regorafenib-glucuronide beta-glucuronidase, encoded by 1005511.3.2315_56.peg or 1005511.3.2316_56.peg.
- H2O + Repaglinide Acyl-Beta-D-Glucuronide => D-glucuronate + H+ + Repaglinide in the cytosol. Repaglinide Acyl-Beta-D-Glucuronide beta-glucuronidase, encoded by 1005511.3.2315_56.peg or 1005511.3.2316_56.peg.
- H2O + SKF 104557 Carbamyl Glucuronide => CO2 + D-glucuronate + H+ + SKF 104557 (N-Despropyl Ropinirole) in the cytosol. SKF 104557 Carbamyl Glucuronide beta-glucuronidase, encoded by 1005511.3.2315_56.peg or 1005511.3.2316_56.peg.
- H2O + SKF 96990 Glucuronide => D-glucuronate + SKF 96990 in the cytosol. SKF 96990 Glucuronide beta-glucuronidase, encoded by 1005511.3.2315_56.peg or 1005511.3.2316_56.peg.
- H2O + SKF 89124 Glucuronide => D-glucuronate + Hydroxy Ropinirole in the cytosol. SKF 89124 Glucuronide beta-glucuronidase, encoded by 1005511.3.2315_56.peg or 1005511.3.2316_56.peg.
- 2 H2O + rosuvastatin-glucuronide => 2 D-glucuronate + 2 H+ + rosuvastatin in the cytosol. rosuvastatin-glucuronide beta-glucuronidase, encoded by 1005511.3.2315_56.peg or 1005511.3.2316_56.peg.
- R-6-Hydroxywarfarin Glucuronate + H2O => R-6-Hydroxywarfarin + D-glucuronate + 2 H+ in the cytosol. R-6-Hydroxywarfarin Glucuronate beta-glucuronidase, encoded by 1005511.3.2315_56.peg or 1005511.3.2316_56.peg.
- R-7-Hydroxy Warfarin Glucuronate + H2O => R-7-Hydroxywarfarin + D-glucuronate + 2 H+ in the cytosol. R-7-Hydroxy Warfarin Glucuronate beta-glucuronidase, encoded by 1005511.3.2315_56.peg or 1005511.3.2316_56.peg.
- R-8-Hydroxywarfarin Glucuronate + H2O => R-8-Hydroxywarfarin + D-glucuronate + 2 H+ in the cytosol. R-8-Hydroxywarfarin Glucuronate beta-glucuronidase, encoded by 1005511.3.2315_56.peg or 1005511.3.2316_56.peg.
- H2O + SCH 488128 => Ezetimibe + D-glucuronate in the cytosol. SCH 488128 beta-glucuronidase, encoded by 1005511.3.2315_56.peg or 1005511.3.2316_56.peg.
- H2O + SCH 57871 Glucuronide => D-glucuronate + SCH 57871 in the cytosol. SCH 57871 Glucuronide beta-glucuronidase, encoded by 1005511.3.2315_56.peg or 1005511.3.2316_56.peg.
- 2-Demethylmenaquinol 8 [cytosol] + selenate [periplasm] => 2-Demethylmenaquinone 8 [cytosol] + H2O [periplasm] + selenite [periplasm]. Selenate reductase (2-demethylmenaquinone), periplasmatic, no gene assigned.
- Menaquinol 8 [cytosol] + selenate [periplasm] => H2O [periplasm] + Menaquinone 8 [cytosol] + selenite [periplasm]. Selenate reductase (Menaquinol), periplasmatic, no gene assigned.
- H2O + Nw 1689 Acyl Glucuronide => D-glucuronate + H+ + Nw 1689 (N-Dealkylated Safinamide) in the cytosol. Nw 1689 Acyl Glucuronide beta-glucuronidase, encoded by 1005511.3.2315_56.peg or 1005511.3.2316_56.peg.
- H2O + Sulfathiazole Glucuronide => D-glucuronate + Sulfathiazole in the cytosol. Sulfathiazole Glucuronide beta-glucuronidase, encoded by 1005511.3.2315_56.peg or 1005511.3.2316_56.peg.
- H2O + simvastatin-acyl-glucuronide => D-glucuronate + H+ + simvastatin dihydroxy acid form in the cytosol. simvastatin-acyl-glucuronide beta-glucuronidase, encoded by 1005511.3.2315_56.peg or 1005511.3.2316_56.peg.
- H2O + 2-Sulfamoylacetylphenol Glucuronide => D-glucuronate + H+ + 2-Sulfamoylacetylphenol in the cytosol. 2-Sulfamoylacetylphenol Glucuronide beta-glucuronidase, encoded by 1005511.3.2315_56.peg or 1005511.3.2316_56.peg.
- H2O + SN38 glucuronide => D-glucuronate + H+ + SN-38 in the cytosol. SN38 glucuronide beta-glucuronidase, encoded by 1005511.3.2315_56.peg or 1005511.3.2316_56.peg.
- H2O + Sulfinpyrazone Glucuronide => D-glucuronate + Sulfinpyrazone in the cytosol. Sulfinpyrazone Glucuronide beta-glucuronidase, encoded by 1005511.3.2315_56.peg or 1005511.3.2316_56.peg.
- H2O + Sulfinpyrazone Sulfone Glucuronide => D-glucuronate + Sulfinpyrazone Sulfone in the cytosol. Sulfinpyrazone Sulfone Glucuronide beta-glucuronidase, encoded by 1005511.3.2315_56.peg or 1005511.3.2316_56.peg.
- H2O + Sitagliptin M3 (Ether Glucuronide Conjugate Of A Hydroxylated Derivative) => D-glucuronate + Sitagliptin in the cytosol. Sitagliptin M3 (Ether Glucuronide Conjugate Of A Hydroxylated Derivative) beta-glucuronidase, encoded by 1005511.3.2315_56.peg or 1005511.3.2316_56.peg.
- H2O + H+ + Sitagliptin M4 (N-Carbomyl Glucuronide Conjugate) => CO2 + D-glucuronate + Sitagliptin in the cytosol. Sitagliptin M4 (N-Carbomyl Glucuronide Conjugate) beta-glucuronidase, encoded by 1005511.3.2315_56.peg or 1005511.3.2316_56.peg.
- S-4-Hydroxywarfarin Glucuronate + H2O => S-4-Hydroxywarfarin + D-glucuronate + 2 H+ in the cytosol. S-4-Hydroxywarfarin Glucuronate beta-glucuronidase, encoded by 1005511.3.2315_56.peg or 1005511.3.2316_56.peg.
- S-6-Hydroxywarfarin Glucuronate + H2O => S-6-Hydroxywarfarin + D-glucuronate + 2 H+ in the cytosol. S-6-Hydroxywarfarin Glucuronate beta-glucuronidase, encoded by 1005511.3.2315_56.peg or 1005511.3.2316_56.peg.
- H2O + N-(2-Methyl-3-Chlorophenyl)-Anthranilic Acid => D-glucuronate + H+ + Tolfenamic Acid in the cytosol. N-(2-Methyl-3-Chlorophenyl)-Anthranilic Acid beta-glucuronidase, encoded by 1005511.3.2315_56.peg or 1005511.3.2316_56.peg.
- H2O + Troglitazone Glucuronide => D-glucuronate + Troglitazone in the cytosol. Troglitazone Glucuronide beta-glucuronidase, encoded by 1005511.3.2315_56.peg or 1005511.3.2316_56.peg.
- 2 H+ [periplasm] + NADH [cytosol] + NADP+ [cytosol] => 2 H+ [cytosol] + NAD+ [cytosol] + NADPH [cytosol]. NAD(P) transhydrogenase, periplasmatic (EC 1.6.1.1), no gene assigned.
- H2O + N-(2-Hydroxymethyl-3-Chlorophenyl)-Anthranilic Acid => D-glucuronate + H+ + Tolfenamic Acid 2 in the cytosol. N-(2-Hydroxymethyl-3-Chlorophenyl)-Anthranilic Acid beta-glucuronidase, encoded by 1005511.3.2315_56.peg or 1005511.3.2316_56.peg.
- H2O + N-(2-Hydroxymethyl-3-Chloro-4-Hydroxyphenyl)-Anthranilic Acid => D-glucuronate + H+ + Tolfenamic Acid 2A in the cytosol. N-(2-Hydroxymethyl-3-Chloro-4-Hydroxyphenyl)-Anthranilic Acid beta-glucuronidase, encoded by 1005511.3.2315_56.peg or 1005511.3.2316_56.peg.
- H2O + N-(2-Formyl-3-Chlorophenyl) Anthranilic Acid => D-glucuronate + H+ + Tolfenamic Acid 3 in the cytosol. N-(2-Formyl-3-Chlorophenyl) Anthranilic Acid beta-glucuronidase, encoded by 1005511.3.2315_56.peg or 1005511.3.2316_56.peg.
- H2O + Tolfenamic Acid M4A => D-glucuronate + H+ + Tolfenamic Acid 1A in the cytosol. Tolfenamic Acid M4A beta-glucuronidase, encoded by 1005511.3.2315_56.peg or 1005511.3.2316_56.peg.
- H2O + N-(2-Methyl-3- Chloro-4-Hydroxyphenyl)-Anthranilic Acid => D-glucuronate + H+ + Tolfenamic Acid 1A in the cytosol. N-(2-Methyl-3- Chloro-4-Hydroxyphenyl)-Anthranilic Acid beta-glucuronidase, encoded by 1005511.3.2315_56.peg or 1005511.3.2316_56.peg.
- H2O + Tolfenamic Acid M5A => D-glucuronate + Tolfenamic Acid 1B in the cytosol. Tolfenamic Acid M5A beta-glucuronidase, encoded by 1005511.3.2315_56.peg or 1005511.3.2316_56.peg.
- H2O + Tolfenamic Acid M5B => D-glucuronate + N-(2-Methyl-3-Chloro-5-Hydroxyphenyl)-Anthranilic Acid in the cytosol. Tolfenamic Acid M5B beta-glucuronidase, encoded by 1005511.3.2315_56.peg or 1005511.3.2316_56.peg.
- H2O + N-(2-Methyl-3-Chloro-5-Hydroxyphenyl)-Anthranilic Acid => D-glucuronate + H+ + Tolfenamic Acid 1B in the cytosol. N-(2-Methyl-3-Chloro-5-Hydroxyphenyl)-Anthranilic Acid beta-glucuronidase, encoded by 1005511.3.2315_56.peg or 1005511.3.2316_56.peg.
- H2O + N-(2-Carboxy-3-Chlorophenyl)-Anthranilic Acid => D-glucuronate + H+ + Tolfenamic Acid 4 in the cytosol. N-(2-Carboxy-3-Chlorophenyl)-Anthranilic Acid beta-glucuronidase, encoded by 1005511.3.2315_56.peg or 1005511.3.2316_56.peg.
- H2O + N-(2-Methyl-3-Chloro-4-Metoxyphenyl)-Anthranilic Acid => D-glucuronate + H+ + Tolfenamic Acid 1X in the cytosol. N-(2-Methyl-3-Chloro-4-Metoxyphenyl)-Anthranilic Acid beta-glucuronidase, encoded by 1005511.3.2315_56.peg or 1005511.3.2316_56.peg.
- H2O + Telmisartan Glucuronide => D-glucuronate + H+ + Telmisartan in the cytosol. Telmisartan Glucuronide beta-glucuronidase, encoded by 1005511.3.2315_56.peg or 1005511.3.2316_56.peg.
- H2O + Tolcapone N-Acetyl Amino Glucuronide => D-glucuronate + Tolcapone N-Acetyl Amino Metabolite in the cytosol. Tolcapone N-Acetyl Amino Glucuronide beta-glucuronidase, encoded by 1005511.3.2315_56.peg or 1005511.3.2316_56.peg.
- H2O + Tolcapone Amine Glucuronide => D-glucuronate + Tolcapone Amine Derivative in the cytosol. Tolcapone Amine Glucuronide beta-glucuronidase, encoded by 1005511.3.2315_56.peg or 1005511.3.2316_56.peg.
- H2O + Tolcapone 3-Beta-D-Glucuronide => D-glucuronate + Tolcapone in the cytosol. Tolcapone 3-Beta-D-Glucuronide beta-glucuronidase, encoded by 1005511.3.2315_56.peg or 1005511.3.2316_56.peg.
- H2O + Tempol 1-O-Glucuronide And 4-O-Glucoside => D-glucuronate + H+ + Tempol 4-O-Glucoside in the cytosol. Tempol 1-O-Glucuronide And 4-O-Glucoside beta-glucuronidase, encoded by 1005511.3.2315_56.peg or 1005511.3.2316_56.peg.
- H2O + Tempol 4-O-Glucuronide => D-glucuronate + H+ + Tempol Hydroxylamine in the cytosol. Tempol 4-O-Glucuronide beta-glucuronidase, encoded by 1005511.3.2315_56.peg or 1005511.3.2316_56.peg.
- H2O + thiomethyl-sulphoxide-acetaminophen-glucuronide => D-glucuronate + thiomethyl-sulphoxide-conjugate-acetaminophen in the cytosol. thiomethyl-sulphoxide-acetaminophen-glucuronide beta-glucuronidase, encoded by 1005511.3.2315_56.peg or 1005511.3.2316_56.peg.
- 2 S-Adenosyl-L-homocysteine + Eltrombopag M3 (Glucuronide Conjugate) + 4 H+ + 2 NADH => 2 S-Adenosyl-L-methionine + D-glucuronate + 2 NAD+ + Sb-611855 (Intermediate Of M3) in the cytosol. Eltrombopag M3 (Glucuronide Conjugate) beta-glucuronidase, encoded by 1005511.3.2315_56.peg or 1005511.3.2316_56.peg.
- S-Adenosyl-L-methionine + glucuronide-conjugate of 3-methoxy-acetaminophen + H2O => 3-methoxy-acetaminophen + S-Adenosyl-L-homocysteine + D-glucuronate + H+ in the cytosol. glucuronide-conjugate of 3-methoxy-acetaminophen beta-glucuronidase, encoded by 1005511.3.2315_56.peg or 1005511.3.2316_56.peg.